acyl-[acyl-carrier protein] thioesterase pathway in Brevundimonas naejangsanensis
Subsystem of Brevundimonas-naejangsanensis (paromita98/RECONSTRUCTION-OF-GENOME-SCALE-METABOLIC-MODEL), a genome-scale metabolic model of Brevundimonas naejangsanensis. It holds 6 reactions and 2 genes.

1. Dodecanoyl-[acyl-carrier-protein] hydrolase (rxn06556_c0), EC 3.1.2.21
   H2O + Dodecanoyl-ACP -> H+ + ACP + ddca  (cytosol)
   Genes: NZ_CP032707_1_1718529_1720898 or NZ_CP032707_1_2501430_2499004
   KEGG R04014; MetaNetX MNXR108591

2. fatty-acyl-ACP hydrolase (rxn08433_c0), EC 3.1.2.14
   H2O + Decanoyl-ACP -> H+ + ACP + Decanoate  (cytosol)
   KEGG R08158; MetaNetX MNXR111735

3. fatty-acyl-ACP hydrolase (rxn08434_c0), EC 3.1.2.14
   H2O + Myristoyl-ACP -> H+ + ACP + Myristic acid  (cytosol)
   KEGG R08159; MetaNetX MNXR111736

4. fatty-acyl-ACP hydrolase (rxn08438_c0), EC 3.1.2.14
   H2O + Octanoyl-ACP -> H+ + ACP + octanoate  (cytosol)
   KEGG R08157; MetaNetX MNXR111734

5. fatty-acyl-ACP hydrolase (rxn09456_c0), EC 3.1.2.14
   H2O + Octadecanoyl-ACP -> H+ + ACP + ocdca  (cytosol)

6. RXN-9548 (rxn34724_c0), EC 3.1.2.14
   H2O + Stearoyl-[acyl-carrier protein] -> H+ + ACP + ocdca  (cytosol)

Genes: NZ_CP032707_1_1718529_1720898, NZ_CP032707_1_2501430_2499004